Pentose phosphate pathway in Saccharomyces cerevisiae S288C
Subsystem of Model Exported from COBRA Toolbox (hongzhonglu/yeast_GEM_multi_omics_analysis), a genome-scale metabolic model of Saccharomyces cerevisiae S288C. It holds 15 reactions and 20 genes.

- 2-deoxy-D-ribose + ATP → 2-deoxy-D-ribose 5-phosphate + ADP + H+ in the cytoplasm. deoxyribokinase, encoded by RBK1 [YCR036W].
- D-glucose 6-phosphate ⇌ D-glucose 1-phosphate in the cytoplasm. phosphoglucomutase, encoded by PGM2 [YMR105C] or PGM1 [YKL127W].
- alpha-D-ribose 1-phosphate(2-) ⇌ ribose-5-phosphate in the cytoplasm. phosphopentomutase, encoded by PGM1 [YKL127W] or PGM2 [YMR105C] or PRM15 [YMR278W].
- ATP + ribose-5-phosphate → AMP + H+ + PRPP in the cytoplasm. phosphoribosylpyrophosphate synthetase, encoded by (PRS1 [YKL181W] and PRS2 [YER099C]) or (PRS1 [YKL181W] and PRS3 [YHL011C]) or (PRS1 [YKL181W] and PRS4 [YBL068W]) or (PRS2 [YER099C] and PRS5 [YOL061W]) or (PRS4 [YBL068W] and PRS5 [YOL061W]).
- D-ribulose 5-phosphate ⇌ ribose-5-phosphate in the cytoplasm. ribose-5-phosphate isomerase, encoded by RKI1 [YOR095C].
- D-xylulose 5-phosphate + ribose-5-phosphate ⇌ glyceraldehyde 3-phosphate + sedoheptulose 7-phosphate in the cytoplasm. transketolase 1, encoded by TKL2 [YBR117C] or TKL1 [YPR074C].
- glyceraldehyde 3-phosphate + sedoheptulose 7-phosphate ⇌ D-erythrose 4-phosphate + D-fructose 6-phosphate in the cytoplasm. transaldolase, encoded by NQM1 [YGR043C] or TAL1 [YLR354C].
- D-erythrose 4-phosphate + D-xylulose 5-phosphate ⇌ D-fructose 6-phosphate + glyceraldehyde 3-phosphate in the cytoplasm. transketolase 2, encoded by TKL2 [YBR117C] or TKL1 [YPR074C].
- ATP + D-ribose → ADP + H+ + ribose-5-phosphate in the cytoplasm. ribokinase, encoded by RBK1 [YCR036W]. KEGG ID curated (PR #220)
- H+ + NADPH + 5-dehydro-D-gluconate → NADP(+) + D-gluconate in the cytoplasm. D-Gluconate:NADP+ 5-oxidoreductase, no gene assigned.
- D-glucose 6-phosphate + NADP(+) → 6-O-phosphono-D-glucono-1,5-lactone + H+ + NADPH in the cytoplasm. glucose 6-phosphate dehydrogenase, encoded by ZWF1 [YNL241C].
- 6-O-phosphono-D-glucono-1,5-lactone + H2O → 6-phospho-D-gluconate + H+ in the cytoplasm. 6-phosphogluconolactonase, encoded by SOL4 [YGR248W] or SOL3 [YHR163W].
- 6-phospho-D-gluconate + NADP(+) → carbon dioxide + D-ribulose 5-phosphate + NADPH in the cytoplasm. phosphogluconate dehydrogenase, encoded by GND2 [YGR256W] or GND1 [YHR183W].
- D-ribulose 5-phosphate ⇌ D-xylulose 5-phosphate in the cytoplasm. ribulose 5-phosphate 3-epimerase, encoded by RPE1 [YJL121C].
- 6-phospho-D-gluconate + H2O → phosphate + D-gluconate in the cytoplasm. 6-phosphogluconate phosphatase, no gene assigned. metabolites observed in metabolomics data (PR #156) | model.S(610,3928) curated (PR #222)